AGORA2 Lactobacillus rhamnosus LMS2 1: Reactions with no subsystem
Organism: Lactobacillus rhamnosus LMS2 1
4 reactions and 1 gene.

1. R-6-Hydroxywarfarin Glucuronate beta-glucuronidase (R_6OH_WARF_GLC_GLCAASE)
   R-6-Hydroxywarfarin Glucuronate + Water -> R-6-Hydroxywarfarin + D-glucuronate + 2 proton  (cytoplasm)
   Genes: 525361.3.1624_56.peg

2. R-7-Hydroxy Warfarin Glucuronate beta-glucuronidase (R_7OH_WARF_GLC_GLCAASE)
   R-7-Hydroxy Warfarin Glucuronate + Water -> R-7-Hydroxywarfarin + D-glucuronate + 2 proton  (cytoplasm)
   Genes: 525361.3.1624_56.peg

3. R-8-Hydroxywarfarin Glucuronate beta-glucuronidase (R_8OH_WARF_GLC_GLCAASE)
   R-8-Hydroxywarfarin Glucuronate + Water -> R-8-Hydroxywarfarin + D-glucuronate + 2 proton  (cytoplasm)
   Genes: 525361.3.1624_56.peg

4. biomass525
   0.0078094 acyl carrier protein + 0.092476 Peptidoglycan polymer (n subunits) + 0.50006 L-alanine + 0.0078094 S-Adenosyl-L-methionine + 0.28827 L-arginine + 0.23468 L-asparagine + 0.23468 L-aspartate + 40.1701 ATP + 0.0078094 calcium(2+) + 0.0078094 Chloride + 0.0078094 Coenzyme A + 0.0078094 Co2+ + 0.12988 CTP + 0.0078094 Cu2+ + 0.08898 L-cysteine + 0.011747 dATP + 0.011747 dCTP + 0.011747 dGTP + DNA replication + 0.011747 dTTP + 0.0078094 Flavin adenine dinucleotide oxidized + 0.0078094 Fe2+ + 0.0078094 Fe3+ + 0.25601 L-glutamine + 0.25601 L-glutamate + 0.5958 Glycine + 0.001806 glycerol teichoic acid (n=45), linked, unsubstituted + 0.001806 glycerol teichoic acid (n=45), linked, D-ala substituted + 0.001806 glycerol teichoic acid (n=45), linked, glucose substituted + 0.2091 GTP + 34.7965 Water + 0.092623 L-histidine + 0.28255 L-isoleucine + 0.0078094 potassium + 0.43866 L-leucine + 0.33355 L-lysine + 0.14934 L-methionine + 0.0078094 magnesium + 0.0078094 Mn2+ + 0.0078094 Nicotinamide adenine dinucleotide + 0.0078094 Nicotinamide adenine dinucleotide phosphate + 0.18056 L-phenylalanine + 0.21543 L-proline + Protein biosynthesis + 0.0078094 Pyridoxal 5-phosphate + 0.0078094 Riboflavin + RNA transcription + 0.2097 L-serine + 0.0078094 sulfate + 0.001885 minor teichoic acid (acetylgalactosamine glucose phosphate, n=30) + 0.001806 teichuronic acid (GlcA + GalNac, 45 repeating unit) + 0.24665 L-threonine + 0.055157 L-tryptophan + 0.13425 L-tyrosine + 0.092476 Undecaprenyl diphosphate + 0.001806 UDP-D-glucuronate + 0.14027 UTP + 0.4116 L-valine + 0.0078094 Zinc -> 0.092476 Peptidoglycan polymer (n-1 subunits) + 40 ADP + 0.0078094 apoprotein + Produced biomass + 40 proton + 39.9922 hydrogenphosphate + 0.6024 Diphosphate  (cytoplasm)